# Ribosome - Enterococcus faecalis OG1RF
KEGG pathway efi03010
Organism: Enterococcus faecalis OG1RF (Prokaryotes > Bacteria > Bacilli > Enterococcus)
The steps and any description are KEGG's general ones. This genome's genes are matched to them by orthology.
Class: Genetic Information Processing > Translation

Genes
* OG1RF_r10001: 16S ribosomal RNA [K01977]
* OG1RF_r10004: 16S ribosomal RNA [K01977]
* OG1RF_r10009: 16S ribosomal RNA [K01977]
* OG1RF_r10012: 16S ribosomal RNA [K01977]
* OG1RF_r10002: 23S ribosomal RNA [K01980]
* OG1RF_r10005: 23S ribosomal RNA [K01980]
* OG1RF_r10008: 23S ribosomal RNA [K01980]
* OG1RF_r10011: 23S ribosomal RNA [K01980]
* OG1RF_r10003: 5S ribosomal RNA [K01985]
* OG1RF_r10006: 5S ribosomal RNA [K01985]
* OG1RF_r10007: 5S ribosomal RNA [K01985]
* OG1RF_r10010: 5S ribosomal RNA [K01985]
* rpsA (OG1RF_11267): 30S ribosomal protein S1 [K02945]
* rpsB (OG1RF_11833): 30S ribosomal protein S2 [K02967]
* rpsC (OG1RF_10157): 30S ribosomal protein S3 [K02982]
* rpsD (OG1RF_12340): 30S ribosomal protein S4 [K02986]
* rpsE (OG1RF_10168): 30S ribosomal protein S5 [K02988]
* rpsF (OG1RF_10007): 30S ribosomal protein S6 [K02990]
* rpsG (OG1RF_10145): 30S ribosomal protein S7 [K02992]
* rpsH (OG1RF_10165): 30S ribosomal protein S8 [K02994]
* rpsI3 (OG1RF_12486): 30S ribosomal protein S9 [K02996]
* rpsJ (OG1RF_10150): 30S ribosomal protein S10 [K02946]
* rpsK (OG1RF_10176): 30S ribosomal protein S11 [K02948]
* rpsL (OG1RF_10144): 30S ribosomal protein S12 [K02950]
* rpsM (OG1RF_10175): 30S ribosomal protein S13 [K02952]
* rpsN (OG1RF_10164): ribosomal protein S14p/S29e [K02954]
* rpsN2 (OG1RF_12468): 30S ribosomal protein S14 [K02954]
* rpsO (OG1RF_12335): 30S ribosomal protein S15 [K02956]
* rpsP (OG1RF_11407): 30S ribosomal protein S16 [K02959]
* rpsQ (OG1RF_10160): 30S ribosomal protein S17 [K02961]
* rpsR (OG1RF_10009): 30S ribosomal protein S18 [K02963]
* rpsS (OG1RF_10155): 30S ribosomal protein S19 [K02965]
* rpsT (OG1RF_11874): 30S ribosomal protein S20 [K02968]
* rpsU (OG1RF_11848): 30S ribosomal protein S21 [K02970]
* rplA (OG1RF_12082): 50S ribosomal protein L1 [K02863]
* rplB (OG1RF_10154): 50S ribosomal protein L2 [K02886]
* rplC (OG1RF_10151): 50S ribosomal protein L3 [K02906]
* rplD (OG1RF_10152): ribosomal protein L4/L1 family protein [K02926]
* rplE (OG1RF_10163): 50S ribosomal protein L5 [K02931]
* rplF (OG1RF_10166): 50S ribosomal protein L6 [K02933]
* rplI (OG1RF_10011): 50S ribosomal protein L9 [K02939]
* rplJ (OG1RF_12081): 50S ribosomal protein L10 [K02864]
* rplK (OG1RF_12083): 50S ribosomal protein L11 [K02867]
* rplL2 (OG1RF_12080): ribosomal protein L7/L12 [K02935]
* rplM (OG1RF_12487): 50S ribosomal protein L13 [K02871]
* rplN (OG1RF_10161): 50S ribosomal protein L14 [K02874]
* rplO (OG1RF_10170): 50S ribosomal protein L15 [K02876]
* rplP (OG1RF_10158): 50S ribosomal protein L16 [K02878]
* rplQ (OG1RF_10178): 50S ribosomal protein L17 [K02879]
* rplR (OG1RF_10167): 50S ribosomal protein L18 [K02881]
* rplS (OG1RF_11564): 50S ribosomal protein L19 [K02884]
* rplT (OG1RF_10643): 50S ribosomal protein L20 [K02887]
* rplU (OG1RF_10703): 50S ribosomal protein L21 [K02888]
* rplV (OG1RF_10156): 50S ribosomal protein L22 [K02890]
* rplW (OG1RF_10153): 50S ribosomal protein L23 [K02892]
* rplX (OG1RF_10162): 50S ribosomal protein L24 [K02895]
* rplY (OG1RF_10552): 50S ribosomal protein L25 [K02897]
* rpmA (OG1RF_10705): 50S ribosomal protein L27 [K02899]
* rpmB2 (OG1RF_12380): 50S ribosomal protein L28 [K02902]
* rpmC (OG1RF_10159): 50S ribosomal protein L29 [K02904]
* rpmD (OG1RF_10169): 50S ribosomal protein L30 [K02907]
* rpmE (OG1RF_10948): 50S ribosomal protein L31 [K02909]
* rpmF (OG1RF_10781): 50S ribosomal protein L32 [K02911]
* rpmG (OG1RF_12094): 50S ribosomal protein L33 [K02913]
* rpmG2 (OG1RF_12157): 50S ribosomal protein L33 [K02913]
* rpmG3 (OG1RF_12469): 50S ribosomal protein L33 [K02913]
* rpmH (OG1RF_12578): 50S ribosomal protein L34 [K02914]
* rpmI (OG1RF_10642): 50S ribosomal protein L35 [K02916]
* rpmJ (OG1RF_10174): 50S ribosomal protein L36 [K02919]
